# Oxidative phosphorylation - Xanthomonas campestris pv. raphani
KEGG pathway xcp00190
Organism: Xanthomonas campestris pv. raphani (Prokaryotes > Bacteria > other Gammaproteobacteria > Xanthomonas)
Projected from a reference pathway through KEGG orthologs, so not all of it need apply to this organism.
Class: Metabolism > Energy metabolism

## Reactions
* Succinate + Quinone => Fumarate + Hydroquinone. Quinone + Succinate <=> Hydroquinone + Fumarate (R02164, EC 1.3.5.1). Catalysed by succinate dehydrogenase flavoprotein subunit: sdhA (XCR_2397); succinate dehydrogenase iron-sulfur subunit: XCR_2395; succinate dehydrogenase cytochrome b subunit: sdhC (XCR_2399); succinate dehydrogenase membrane anchor subunit: sdhD (XCR_2398).
* Ubiquinone + NADH + H+ => Ubiquinol + NAD+. Ubiquinone + NADH + H+ + 4 H+ <=> Ubiquinol + NAD+ + 4 H+ (R11945, EC 7.1.1.2). Catalysed by NADH-quinone oxidoreductase subunit A: XCR_2857; NADH-quinone oxidoreductase subunit B: XCR_2856; NADH-quinone oxidoreductase subunit C: XCR_2855; NADH-quinone oxidoreductase subunit D: nuoD (XCR_2854); NADH-quinone oxidoreductase subunit E: XCR_2853; NADH-quinone oxidoreductase subunit F: nuoF (XCR_2852); NADH-quinone oxidoreductase subunit G: XCR_2851; NADH-quinone oxidoreductase subunit H: XCR_2850; NADH-quinone oxidoreductase subunit I: XCR_2849; NADH-quinone oxidoreductase subunit J: XCR_2848; NADH-quinone oxidoreductase subunit K: XCR_2847; NADH-quinone oxidoreductase subunit L: XCR_2846; NADH-quinone oxidoreductase subunit M: XCR_2845; NADH-quinone oxidoreductase subunit N: XCR_2844.

## Other genes on the map
* XCR_0532: NADH dehydrogenase [K03885; EC 1.6.5.9]
* petA (XCR_2597): ubiquinol-cytochrome c reductase, iron-sulfur subunit [K00411; EC 7.1.1.8]
* XCR_2596: ubiquinol cytochrome C oxidoreductase, cytochrome B subunit [K00412]
* XCR_2595: ubiquinol cytochrome C oxidoreductase, cytochrome C1 subunit [K00413]
* cyoE (XCR_0467): protoheme IX farnesyltransferase [K02257; EC 2.5.1.141]
* cyoD (XCR_1392): cytochrome o ubiquinol oxidase subunit IV [K02300]
* XCR_0462: cytochrome C oxidase subunit III [K02276; EC 7.1.1.9]
* ctaD (XCR_0459): cytochrome c oxidase, subunit I [K02274; EC 7.1.1.9]
* coxB (XCR_0458): cytochrome c oxidase, subunit II [K02275; EC 7.1.1.9]
* ctaG (XCR_0461): cytochrome C oxidase assembly protein CtaG [K02258]
* XCR_0466: cytochrome oxidase assembly protein [K02259; EC 1.17.99.9]
* cyoC (XCR_1390): cytochrome o ubiquinol oxidase, subunit III [K02299]
* cyoB (XCR_1389): cytochrome o ubiquinol oxidase, subunit I [K02298; EC 7.1.1.3]
* cyoA (XCR_1388): ubiquinol oxidase, subunit II [K02297; EC 7.1.1.3]
* XCR_0617: cytochrome D ubiquinol oxidase subunit I [K00425; EC 7.1.1.7]
* XCR_3017: cytochrome D oxidase subunit A [K00425; EC 7.1.1.7]
* XCR_3185: cytochrome D ubiquinol oxidase subunit I [K00425; EC 7.1.1.7]
* XCR_2501: cytochrome D ubiquinol oxidase subunit I [K00425; EC 7.1.1.7]
* cydB (XCR_0616): cytochrome D ubiquinol oxidase, subunit II [K00426; EC 7.1.1.7]
* cydB (XCR_3016): cytochrome D ubiquinol oxidase, subunit II [K00426; EC 7.1.1.7]
* cydB (XCR_3184): cytochrome D ubiquinol oxidase, subunit II [K00426; EC 7.1.1.7]
* cydB (XCR_2502): cytochrome D ubiquinol oxidase, subunit II [K00426; EC 7.1.1.7]
* XCR_2503: putative membrane protein [K00424; EC 7.1.1.7]
* XCR_1903: cytochrome C2 [K08738]
* atpA (XCR_0704): ATP synthase F1, alpha subunit [K02111; EC 7.1.2.2, 7.2.2.1]
* atpD (XCR_0706): ATP synthase F1, beta subunit [K02112; EC 7.1.2.2, 7.2.2.1]
* atpG (XCR_0705): ATP synthase F1, gamma subunit [K02115]
* atpH (XCR_0703): ATP synthase F1, delta subunit [K02113]
* atpC (XCR_0707): ATP synthase F1, epsilon subunit [K02114]
* atpB (XCR_0700): ATP synthase F0, A subunit [K02108]
* atpF (XCR_0702): ATP synthase F0, B subunit [K02109]
* XCR_0701: ATP synthase C chain [K02110]
* ppa (XCR_3643): inorganic pyrophosphatase [K01507; EC 3.6.1.1]
* ppk (XCR_1157): polyphosphate kinase [K00937; EC 2.7.4.1]
* XCR_1053: transcriptional regulator [K22468; EC 2.7.4.34]

## Modules complete in this genome
* Cytochrome bd ubiquinol oxidase (M00153)
* NADH:quinone oxidoreductase, prokaryotes (M00144)
* Succinate dehydrogenase, prokaryotes (M00149)
* Cytochrome bc1 complex respiratory unit (M00151)
* Cytochrome c oxidase, prokaryotes (M00155)
* Cytochrome o ubiquinol oxidase (M00417)
* F-type ATPase, prokaryotes and chloroplasts (M00157)
